One subsystem of Mycobacterium_tuberculosis_SEED_model (slillington/Mtb_inhibition), a genome-scale metabolic model of Mycobacterium tuberculosis: 3 reactions and 10 genes.
The model file names no subsystems; reactions are grouped by the subsystem or pathway that their identifiers have in BiGG, VMH, KEGG or MetaCyc, so a group may be only a fragment of its pathway.

- Glycine -> 3 H+ + Iminoglycine in the cytosol_0. glycine oxidase (EC 1.4.3.19), encoded by BKU49_RS02130 or WP_009938229.1.
- Pyruvate + H+ + Glyceraldehyde3-phosphate -> CO2 + 1-deoxy-D-xylulose5-phosphate in the cytosol_0. 1-Deoxy-D-xylulose-5-phosphate pyruvate-lyase (carboxylating) (EC 2.2.1.7), encoded by BKU49_RS17740 or BKU49_RS17735 or WP_003417910.1 or WP_003914149.1 or WP_003413891.1 or BKU49_RS14060.
- ATP + H+ + Thiamine phosphate <-> ADP + TPP in the cytosol_0. ATP:thiamin-phosphate phosphotransferase (EC 2.7.4.16), encoded by BKU49_RS15585 or WP_003415034.1.

Subsystem: Thiamine metabolism